One subsystem of filtered-Reactions.tbl (DriesClose/Validation-PaRMMoSaHN), a genome-scale metabolic model of an organism or community that the file does not name: 51 reactions and 25 genes.

1. acetyl-CoA:phosphate acetyltransferase, EC 2.3.1.8
   Phosphate + Acetyl-CoA <=> CoA + Acetylphosphate  (cytosol)
   Genes: MAHDIM_09350

2. ATP:D-glucose 6-phosphotransferase, EC 2.7.1.1, 2.7.1.2
   D-Glucose + ATP => H+ + ADP + D-glucose-6-phosphate  (cytosol)
   Genes: MAHDIM_11645

3. D-glucose-6-phosphate aldose-ketose-isomerase, EC 5.3.1.9
   D-glucose-6-phosphate <=> D-fructose-6-phosphate  (cytosol)
   Genes: MAHDIM_12300

4. beta-D-Glucose 6-phosphate ketol-isomerase, EC 5.3.1.9
   beta-D-Glucose 6-phosphate <=> D-fructose-6-phosphate  (cytosol)
   Genes: MAHDIM_12300

5. D-glucose-6-phosphate:NADP+ 1-oxidoreductase, EC 1.1.1.49
   NADP + D-glucose-6-phosphate <=> H+ + NADPH + 6-phospho-D-glucono-1-5-lactone  (cytosol)
   Genes: MAHDIM_12595

6. 6-Phospho-D-glucono-1,5-lactone lactonohydrolase, EC 3.1.1.31
   H2O + 6-phospho-D-glucono-1-5-lactone => H+ + 6-Phospho-D-gluconate  (cytosol)
   Genes: MAHDIM_12245

7. beta-D-Glucose-6-phosphate:NADP+ 1-oxoreductase, EC 1.1.1.49
   NADP + beta-D-Glucose 6-phosphate <=> H+ + NADPH + 6-phospho-D-glucono-1-5-lactone  (cytosol)
   Genes: MAHDIM_12595

8. D-glucose-6-phosphate:NADP+ 1-oxidoreductase, EC 1.1.1.49
   NADP + 6-O-phosphonato-alpha-D-glucopyranose <=> H+ + NADPH + 6-phospho-D-glucono-1-5-lactone  (cytosol)
   Genes: MAHDIM_12595

9. alpha-D-Glucose 6-phosphate ketol-isomerase, EC 5.3.1.9
   D-glucose-6-phosphate <=> beta-D-Glucose 6-phosphate  (cytosol)
   Genes: MAHDIM_12300

10. 2-phospho-D-glycerate hydro-lyase (phosphoenolpyruvate-forming), EC 4.2.1.11
   2-Phospho-D-glycerate <=> H2O + Phosphoenolpyruvate  (cytosol)
   Genes: MAHDIM_02005 or MAHDIM_03710

11. ATP:pyruvate 2-O-phosphotransferase, EC 2.7.1.40
   H+ + ADP + Phosphoenolpyruvate => Pyruvate + ATP  (cytosol)
   Genes: MAHDIM_07585

12. (S)-Lactate:NAD+ oxidoreductase, EC 1.1.1.27
   NAD + L-Lactate <=> H+ + Pyruvate + NADH  (cytosol)
   Genes: MAHDIM_02510 or MAHDIM_02850 or MAHDIM_06440 or MAHDIM_07580

13. GTP:pyruvate 2-O-phosphotransferase, EC 2.7.1.40
   H+ + Phosphoenolpyruvate + GDP => Pyruvate + GTP  (cytosol)
   Genes: MAHDIM_07585

14. CTP:pyruvate 2-O-phosphotransferase, EC 2.7.1.40
   H+ + Phosphoenolpyruvate + CDP => Pyruvate + CTP  (cytosol)
   Genes: MAHDIM_07585

15. UTP:pyruvate 2-O-phosphotransferase, EC 2.7.1.40
   H+ + UDP + Phosphoenolpyruvate => Pyruvate + UTP  (cytosol)
   Genes: MAHDIM_07585

16. ITP:pyruvate 2-O-phosphotransferase, EC 2.7.1.40
   H+ + Phosphoenolpyruvate + IDP => Pyruvate + ITP  (cytosol)
   Genes: MAHDIM_07585

17. dATP:pyruvate 2-O-phosphotransferase, EC 2.7.1.40
   H+ + Phosphoenolpyruvate + dADP => Pyruvate + dATP  (cytosol)
   Genes: MAHDIM_07585

18. dGTP:pyruvate 2-O-phosphotransferase, EC 2.7.1.40
   H+ + Phosphoenolpyruvate + dGDP => Pyruvate + dGTP  (cytosol)
   Genes: MAHDIM_07585

19. NTP:pyruvate O2-phosphotransferase, EC 2.7.1.40
   H+ + Phosphoenolpyruvate + NDP => Pyruvate + NTP  (cytosol)
   Genes: MAHDIM_07585

20. Ethanol:NAD+ oxidoreductase, EC 1.1.1.1
   NAD + Ethanol <=> H+ + NADH + Acetaldehyde  (cytosol)
   Genes: MAHDIM_12250

21. ATP:D-fructose 6-phosphotransferase, EC 2.7.1.4
   ATP + D-Fructose => H+ + ADP + D-fructose-6-phosphate  (cytosol)
   Genes: MAHDIM_03950 or MAHDIM_08080

22. Glycerol:NAD+ oxidoreductase, EC 1.1.1.1
   NAD + Glycerol <=> H+ + NADH + D-Glyceraldehyde  (cytosol)
   Genes: MAHDIM_01965 or MAHDIM_02315 or MAHDIM_07010 or MAHDIM_10890 or MAHDIM_12250

23. 2,3-bisphospho-D-glycerate 2-phosphohydrolase, EC 5.4.2.11, 3.1.3.13
   H2O + DPG => Phosphate + 2 H+ + 3-Phosphoglycerate  (cytosol)
   Genes: MAHDIM_02330

24. ATP:3-phospho-D-glycerate 1-phosphotransferase, EC 2.7.2.3
   ATP + 3-Phosphoglycerate <=> ADP + 1,3-Bisphospho-D-glycerate  (cytosol)
   Genes: MAHDIM_01840

25. D-Glyceraldehyde-3-phosphate:NAD+ oxidoreductase(phosphorylating), EC 1.2.1.12
   Phosphate + NAD + Glyceraldehyde3-phosphate <=> H+ + NADH + 1,3-Bisphospho-D-glycerate  (cytosol)
   Genes: MAHDIM_03160 or MAHDIM_12715

26. 2-Phospho-D-glycerate 2,3-phosphomutase, EC 5.4.2.11, 3.1.3.13
   2-Phospho-D-glycerate <=> 3-Phosphoglycerate  (cytosol)
   Genes: MAHDIM_02330

27. D-Ribulose-5-phosphate 3-epimerase, EC 5.1.3.1
   D-Ribulose5-phosphate <=> D-Xylulose5-phosphate  (cytosol)
   Genes: MAHDIM_11200

28. D-Xylulose 5-phosphate D-glyceraldehyde-3-phosphate-lyase (adding phosphate; acetyl-phosphate-forming), EC 4.1.2.9
   Phosphate + D-Xylulose5-phosphate => H2O + Acetylphosphate + Glyceraldehyde3-phosphate  (cytosol)
   Genes: MAHDIM_08150

29. ATP:beta-D-glucose 6-phosphotransferase, EC 2.7.1.1, 2.7.1.2
   beta-D-Glucose + ATP => H+ + ADP + beta-D-Glucose 6-phosphate  (cytosol)
   Genes: MAHDIM_11645

30. Retinol:NAD+ oxidoreductase, EC 1.1.1.1
   NAD + Retinol <=> H+ + NADH + Retinal  (cytosol)
   Genes: MAHDIM_12250

31. Propane-1,3-diol:NAD+ 1-oxidoreductase, EC 1.1.1.1
   H+ + NADH + Propanal <=> NAD + Optal  (cytosol)
   Genes: MAHDIM_12250

32. Phenylethylalcohol:NAD+ oxidoreductase, EC 1.1.1.1
   NAD + 2-phenylethanol <=> H+ + NADH + alpha-Tolualdehyde  (cytosol)
   Genes: MAHDIM_12250

33. 3-Mercaptolactate:NAD+ oxidoreductase, EC 1.1.1.27
   NAD + 3-Mercaptolactate <=> H+ + NADH + Mercaptopyruvate  (cytosol)
   Genes: MAHDIM_02510 or MAHDIM_02850 or MAHDIM_06440 or MAHDIM_07580

34. 3-Phospho-D-erythronate hydro-lyase, EC 4.2.1.11
   3-Phospho-D-erythronate <=> H2O + Phosphoenol-4-deoxy-3-tetrulosonate  (cytosol)
   Genes: MAHDIM_02005 or MAHDIM_03710

35. 4-Hydroxyphenylethanol:NAD+ oxidoreductase, EC 1.1.1.1
   NAD + Tyrosol <=> H+ + NADH + 4-Hydroxyphenylacetaldehyde  (cytosol)
   Genes: MAHDIM_12250

36. rxn03282, EC 1.1.1.1
   NAD + 5beta-Cholestane-3alpha,7alpha,26-triol <=> H+ + NADH + 3alpha,7alpha-Dihydroxy-5beta-cholestan-26-al  (cytosol)
   Genes: MAHDIM_12250

37. 3,4-Dihydroxyphenylethyleneglycol:NAD+ oxidoreductase, EC 1.1.1.1
   NAD + 3,4-Dihydroxyphenylethyleneglycol <=> H+ + NADH + 3,4-Dihydroxymandelaldehyde  (cytosol)
   Genes: MAHDIM_12250

38. 3-Methylbutanol:NAD(P) oxidoreductase, EC 1.1.1.1
   NAD + Isoamyl alcohol <=> H+ + NADH + 3-Methylbutanal  (cytosol)
   Genes: MAHDIM_12250

39. 1-hydroxymethylnaphthalene:NAD+ oxidoreductase, EC 1.1.1.1
   NAD + 1-Naphthalenemethanol <=> H+ + NADH + 1-Naphthaldehyde  (cytosol)
   Genes: MAHDIM_12250

40. (2-naphthyl)methanol:NAD+ oxidoreductase, EC 1.1.1.1
   NAD + (2-Naphthyl)methanol <=> H+ + NADH + 2-Naphthaldehyde  (cytosol)
   Genes: MAHDIM_12250

41. Trichloroethanol:NAD+ oxidoreductase, EC 1.1.1.1
   H+ + NADH + Chloral hydrate => H2O + NAD + Trichloroethanol  (cytosol)
   Genes: MAHDIM_12250

42. alcophosphamide:NAD+ oxidoreductase, EC 1.1.1.1
   H+ + NADH + Aldophosphamide <=> NAD + Alcophosphamide  (cytosol)
   Genes: MAHDIM_12250

43. 2-phenyl-1,3-propanediol monocarbamate:NAD+ oxidoreductase, EC 1.1.1.1
   NAD + 2-Phenyl-1,3-propanediol monocarbamate <=> H+ + NADH + 3-Carbamoyl-2-phenylpropionaldehyde  (cytosol)
   Genes: MAHDIM_12250

44. 4-hydroxy-5-phenyltetrahydro-1,3-oxazin-2-one:NAD+ oxidoreductase, EC 1.1.1.1
   NAD + 4-Hydroxy-5-phenyltetrahydro-1,3-oxazin-2-one <=> H+ + NADH + 5-Phenyl-1,3-oxazinane-2,4-dione  (cytosol)
   Genes: MAHDIM_12250

45. trans-3-Chloro-2-propene-1-ol:NAD+ oxidoreductase, EC 1.1.1.1
   NAD + trans-3-Chloro-2-propene-1-ol <=> H+ + NADH + 3-Chloroallyl aldehyde  (cytosol)
   Genes: MAHDIM_12250

46. cis-3-Chloro-2-propene-1-ol:NAD+ oxidoreductase, EC 1.1.1.1
   NAD + cis-3-Chloro-2-propene-1-ol <=> H+ + NADH + cis-3-Chloroallyl aldehyde  (cytosol)
   Genes: MAHDIM_12250

47. ATP:D-fructose 6-phosphotransferase, EC 2.7.1.4
   ATP + D-Fructose => H+ + ADP + 6-O-phosphonato-beta-D-fructofuranose  (cytosol)
   Genes: MAHDIM_03950 or MAHDIM_08080

48. alpha-D-Glucose 6-phosphate ketol-isomerase, EC 5.3.1.9
   6-O-phosphonato-alpha-D-glucopyranose <=> 6-O-phosphonato-beta-D-fructofuranose  (cytosol)
   Genes: MAHDIM_12300

49. ATP:alpha-D-glucose 6-phosphotransferase, EC 2.7.1.1, 2.7.1.2
   ATP + ALPHA-D-GLUCOSE => H+ + ADP + 6-O-phosphonato-alpha-D-glucopyranose  (cytosol)
   Genes: MAHDIM_11645

50. ATP:D-fructose 6-phosphotransferase, EC 2.7.1.4
   ATP + FRUCTOSE => H+ + ADP + 6-O-phosphonato-beta-D-fructofuranose  (cytosol)
   Genes: MAHDIM_03950 or MAHDIM_08080

51. Ribulose Phosphate 3 Epimerase, EC 5.1.3.1
   L-ribulose-5-phosphate <=> L-Xylulose 5-phosphate  (cytosol)
   Genes: MAHDIM_11200

Genes: MAHDIM_07585, MAHDIM_09350, MAHDIM_11645, MAHDIM_02005, MAHDIM_03710, MAHDIM_02510, MAHDIM_02850, MAHDIM_06440, MAHDIM_07580, MAHDIM_12250, MAHDIM_03950, MAHDIM_08080, MAHDIM_12300, MAHDIM_12595, MAHDIM_01965, MAHDIM_02315, MAHDIM_07010, MAHDIM_10890, MAHDIM_03160, MAHDIM_12715, MAHDIM_01840, MAHDIM_02330, MAHDIM_11200, MAHDIM_08150, MAHDIM_12245

Subsystem: heterolactic fermentation